Exchange/demand reaction in Enterococcus faecalis B2535
Subsystem of AGORA2 Enterococcus faecalis B2535, a genome-scale metabolic model of Enterococcus faecalis B2535, version 2.01. It holds 180 reactions and 128 genes.

1. Demand for ATP, Cytosolic (DM_atp_c_)
   ATP + H2O => ADP + H+ + phosphate  (cytosol)

2. DNA replication (dreplication)
   => DNA replication  (cytosol)
   Genes: S9Y_RS18060 and unknown gene and S9Y_RS04380 and S9Y_RS09825 and S9Y_RS12220 and S9Y_RS18195 and S9Y_RS12665 and S9Y_RS04400 and S9Y_RS12305 and unknown gene and S9Y_RS20065 and S9Y_RS08300 and S9Y_RS04395 and S9Y_RS19975 and S9Y_RS16385 and S9Y_RS12300 and S9Y_RS12360 and (S9Y_RS09035 or S9Y_RS15120 or S9Y_RS11040) and (S9Y_RS05860 or S9Y_RS19150 or S9Y_RS07225 or S9Y_RS19405 or S9Y_RS19500 or S9Y_RS19230 or S9Y_RS21805 or S9Y_RS05500 or S9Y_RS04410) and S9Y_RS04375 and S9Y_RS12825 and S9Y_RS12670 and S9Y_RS08305

3. Protein biosynthesis (pbiosynthesis)
   => Protein biosynthesis  (cytosol)
   Genes: S9Y_RS04570 and (S9Y_RS13255 or S9Y_RS07865) and S9Y_RS05120 and S9Y_RS05130 and S9Y_RS04370 and S9Y_RS18150 and S9Y_RS05250 and S9Y_RS05155 and S9Y_RS19775 and S9Y_RS05240 and S9Y_RS18660 and S9Y_RS09195 and S9Y_RS05190 and (S9Y_RS05180 or S9Y_RS18535 or S9Y_RS07645) and (S9Y_RS04820 or S9Y_RS04155) and S9Y_RS05125 and S9Y_RS13995 and S9Y_RS05230 and S9Y_RS05210 and S9Y_RS17910 and S9Y_RS13045 and S9Y_RS16240 and S9Y_RS05085 and S9Y_RS05200 and S9Y_RS09620 and S9Y_RS05115 and S9Y_RS05205 and S9Y_RS16195 and S9Y_RS19770 and S9Y_RS05175 and S9Y_RS09450 and S9Y_RS16370 and S9Y_RS08670 and unknown gene and S9Y_RS05140 and S9Y_RS16165 and S9Y_RS05110 and S9Y_RS14335 and S9Y_RS16200 and S9Y_RS04425 and S9Y_RS20805 and S9Y_RS05135 and S9Y_RS05080 and S9Y_RS04405 and S9Y_RS05185 and S9Y_RS10250 and S9Y_RS05235 and S9Y_RS05385 and S9Y_RS08315 and S9Y_RS09265 and S9Y_RS10255 and S9Y_RS16040 and S9Y_RS05170 and S9Y_RS19765 and S9Y_RS05165 and S9Y_RS08320 and (S9Y_RS18540 or S9Y_RS07660 or S9Y_RS19835 or S9Y_RS20430) and S9Y_RS18185 and S9Y_RS04415 and S9Y_RS05150 and S9Y_RS18665 and S9Y_RS05195 and S9Y_RS08325 and S9Y_RS04580 and S9Y_RS17935 and S9Y_RS09190 and S9Y_RS11540 and S9Y_RS20440 and S9Y_RS05160 and S9Y_RS14330 and (S9Y_RS19600 or S9Y_RS15600) and S9Y_RS09460 and (S9Y_RS09845 or S9Y_RS07430 or S9Y_RS07650) and S9Y_RS16500 and S9Y_RS05145 and S9Y_RS10525 and S9Y_RS05410

4. RNA transcription (rtranscription)
   => RNA transcription  (cytosol)
   Genes: S9Y_RS12225 and S9Y_RS05245 and S9Y_RS12395 and S9Y_RS18690 and S9Y_RS10630 and S9Y_RS18695 and S9Y_RS18065 and S9Y_RS10990 and unknown genes and S9Y_RS10635 and S9Y_RS14000 and S9Y_RS04365

Boundary reactions, cytosol, leaves the system: 2-(Hydroxymethyl)phenol; 4-Hydroxy-benzyl alcohol; 5-deoxyribose; 5-Methylthio-D-ribose; glycolaldehyde; Hydroquinone; Sodium; teichuronic acid (GlcA + GalNac, 45 repeating unit).

Boundary reactions, cytosol, both ways: 4,5-dihydroxy-2,3-pentanedione; Produced biomass; Peptidoglycan polymer (n-1 subunits).

Boundary reactions, extracellular space, both ways: 1,5-Diaminopentane; 2-Oxobutanoate; L-dopa; 4-Aminobenzoate; 4-Amino-5-hydroxymethyl-2-methylpyrimidine; 5-Fluorouracil; 5-Methyltetrahydrofolate; 7-Aminoclonazepam; Acetate; Acetaldehyde; N-acetyl-D-glucosamine; (R)-Acetoin; Adenine; Adenosine; Adenosylcobalamin; L-alanine; L-alanyl-L-aspartate; L-alanyl-L-glutamine; L-alanyl-L-glutamate; L-alanylglycine; L-alanyl-L-histidine; L-alanyl-L-leucine; L-alanyl-L-threonine; Allantoin; 7-Amino Nitrozepam; L-arabinose; Arbutin; L-arginine; Arsenobetaine; L-asparagine; L-aspartate; Biotin; calcium(2+); Cob(I)alamin; Cob(II)alamin; Cadmium; cellobiose; L-cysteinylglycine; Chloramphenicol; Choline; Choline sulfate; Citrate; Chloride; Carbon dioxide; Co2+; L-Carnitine; cytosine; crotonobetaine; Cu2+; L-cysteine; Clonazepam; Gemcitabine; 2,2-Difluorodeoxyuridine; Dopamine; 2-deoxy-D-ribose; Ethanolamine; Ethanol; 5-Fluorocytosine; Fe2+; Fe3+; Ferrichrome; Folate; Formate; D-Fructose; D-Galactose; galactitol; D-Glucosamine; gamma-butyrobetaine; D-glucose; D-gluconate; L-glutamine; L-glutamate; Glycine; Glycyl-L-asparagine; Glycyl-L-aspartate; glycine betaine; Glycerol; Gly-Cys; Glycyl-L-glutamine; Glycyl-L-glutamate; Glycylleucine; Glycyl-L-methionine; Glycylphenylalanine; Glycylproline; Glycyl-L-tyrosine; Guanine; proton; Water; Hydrogen sulfide; Hg2+; L-histidine; Hypoxanthine; L-isoleucine; potassium; Kestose (2 fru, 1 glc inulin-type fructo-oligosaccharide); Kestopentaose (4 fru, 1 glc inulin-type fructo-oligosaccharide); Kestotetraose (3 fru, 1 glc inulin-type fructo-oligosaccharide); L-lactate; Lactulose; Lactose; L-leucine; L-lysine; L-malate; Maltose; Maltohexaose; maltotriose; D-Mannose; D-Methionine; L-methionine; L-methionyl-L-alanine; L-methionine-R-sulfoxide; L-Methionine Sulfoxide; magnesium; Mn2+; D-Mannitol; Menaquinone 7; Menaquinone 8; Sodium; Nicotinate; Nitrosochloramphenicol; Ammonium; NMN; Nitrite; Nitrate; Nitrazepam, Benzalin, Neozepam; O2; Ornithine; Lead; L-phenylalanine; Protoheme; hydrogenphosphate; (R)-Pantothenate; Diphosphate; L-proline; Putrescine; Pyridoxamine; Pyridoxal; Pyridoxine; Pyruvate; Ubiquinone-8; R406; R788 (Fostamatinib); D-ribose; Riboflavin; Salicin; D-glucitol; L-serine; sulfate; Spermidine; Succinate.

Boundary reactions, extracellular space, both ways: Sucrose; 5,6,7,8-Tetrahydrofolate; Thiamin; L-threonine; trimethylamine; Trimethylamine N-oxide; Trehalose; L-tryptophan; Tyramine; L-tyrosine; uracil; Urea; L-valine; Xanthine; Zinc.